One subsystem of C_acetobutylicum (DriesClose/Validation-PaRMMoSaHN), a genome-scale metabolic model of an organism or community that the file does not name: 10 reactions and 4 genes.

1. S-Adenosyl-L-homocysteine homocysteinylribohydrolase, EC 3.2.2.9
   H2O + S-Adenosyl-homocysteine <-> Adenine + S-Ribosylhomocysteine  (cytosol)
   Genes: BCPNCO_10870

2. Methylthioadenosine methylthioribohydrolase, EC 3.2.2.9, 3.2.2.16
   H2O + 5-Methylthioadenosine <-> Adenine + 5-Methylthio-D-ribose  (cytosol)
   Genes: BCPNCO_10870

3. 5'-deoxyadenosine nuclosidase, EC 3.2.2.9
   H2O + 5'-Deoxyadenosine <-> Adenine + 5'-deoxyribose  (cytosol)
   Genes: BCPNCO_10870

4. 5'-deoxyadenosine nuclosidase, EC 3.2.2.9
   H2O + 5'-Deoxyadenosine <-> Adenine + 5-Deoxy-D-ribose  (cytosol)
   Genes: BCPNCO_10870

5. S-(5-deoxy-D-ribos-5-yl)-L-homocysteine homocysteine-lyase, EC 4.4.1.21, 3.13.1.2
   H2O + S-Ribosylhomocysteine <-> Homocysteine + D-Ribose  (cytosol)
   Genes: BCPNCO_15040

6. 5-Methyltetrahydropteroyltri-L-glutamate:L-homocysteine S-methyltransferase, EC 2.1.1.14
   Homocysteine + 5-Methyltetrahydropteroyltri-L-glutamate -> L-Methionine + Tetrahydropteroyltri-L-glutamate  (cytosol)

7. ATP:L-methionine S-adenosyltransferase, EC 2.5.1.6, 2.4.2.13
   H2O + ATP + L-Methionine -> PPi + Phosphate + H+ + S-Adenosyl-L-methionine  (cytosol)
   Genes: BCPNCO_14600

8. 5-methyltetrahydropteroyltri-L-glutamate:L-selenohomocysteine Se-methyltransferase, EC 2.1.1.13
   5-Methyltetrahydropteroyltri-L-glutamate + Selenohomocysteine <-> Tetrahydropteroyltri-L-glutamate + Selenomethionine  (cytosol)
   Genes: BCPNCO_03130

9. ATP:L-selenomethione S-adenosyltransferase, EC 2.5.1.6, 2.4.2.13
   H2O + ATP + Selenomethionine -> PPi + Phosphate + H+ + Se-Adenosylselenomethionine  (cytosol)
   Genes: BCPNCO_14600

10. S-ribosylhomocysteine lyase, EC 4.4.1.21, 3.13.1.2
   S-Ribosylhomocysteine <-> Homocysteine + 4-5-dihydroxy-2-3-pentanedione  (cytosol)
   Genes: BCPNCO_15040

Genes: BCPNCO_14600, BCPNCO_10870, BCPNCO_15040, BCPNCO_03130

Subsystem: S-adenosyl-L-methionine salvage I